One subsystem of pcSecYeast_NG (edkerk/pcSecYeastSpecies), a genome-scale metabolic model of Saccharomyces cerevisiae S288C: 9715 reactions and 290 genes (part 25 of 43).
The model file names no subsystems; reactions are grouped by the subsystem or pathway that their identifiers have in BiGG, VMH, KEGG or MetaCyc, so a group may be only a fragment of its pathway.

reaction | equation | compartment | EC | gene rule | PMID
YIL066C_DSB_COPII_common_ERGLA_Ypt1p_Uso1p_bug1p_Bet3p_Bet5p_Trs20p_Trs23p_Trs31p_Trs33p COPII fusion | H2O [cytoplasm] + GTP [cytoplasm] + YIL066C_DSB_COP_coated [cytoplasm] => H+ [cytoplasm] + phosphate [cytoplasm] + GDP [cytoplasm] + YIL066C_DSB [Golgi] | several | - | - | -
YIL066C DSB mature transportFromGolgiToOthercompartment | YIL066C_DSB_mature [Golgi] => YIL066C_folding [cytoplasm] | several | - | - | -
Importing YIL094C into m | YIL094C_peptide [cytoplasm] => YIL094C_peptide [mitochondrion] | several | - | - | -
export YIL094C subunit from m | YIL094C_subunit [mitochondrion] => YIL094C_subunit [cytoplasm] | several | - | - | -
YIL099W Signal peptidase | H2O [cytoplasm] + YIL099W_translocate_3 [cytoplasm] => YIL099W [endoplasmic reticulum] + YIL099W_sp [endoplasmic reticulum] | several | - | - | -
YIL099W_export sp to cytosol | YIL099W_sp [endoplasmic reticulum] => YIL099W_sp [cytoplasm] | several | - | - | -
YIL099W_Survaliancecplx formation of misfoled protein_Yos9p_Hrd1p_Hrd3p | 8 Ubiquitin_for_Transfer [cytoplasm] + YIL099W_misf_G5 [endoplasmic reticulum] => 8 Ubiquitin [cytoplasm] + YIL099W_misf_G6 [cytoplasm] | several | - | - | -
YIL099W_COPII_common_ERGLA_Sec12p_Sar1p_Sec23p_Sec24p_Erv29p COPII formation | YIL099W_COP_coated [endoplasmic reticulum] => YIL099W_COP_coated [cytoplasm] | several | - | - | -
YIL099W_COPII_common_ERGLA_Ypt1p_Uso1p_bug1p_Bet3p_Bet5p_Trs20p_Trs23p_Trs31p_Trs33p COPII fusion | H2O [cytoplasm] + GTP [cytoplasm] + YIL099W_COP_coated [cytoplasm] => H+ [cytoplasm] + phosphate [cytoplasm] + GDP [cytoplasm] + YIL099W [Golgi] | several | - | - | -
YIL099W mature CPYI Gga1p Gga2p Arf1p Apl4p Apl2p Apm1p Aps1p Chc1p Clc1p Pep12p Vps45p Vps5p Swa2p | 4 H2O [cytoplasm] + 4 GTP [cytoplasm] + YIL099W_mature [Golgi] => 4 H+ [cytoplasm] + 4 phosphate [cytoplasm] + 4 GDP [cytoplasm] + YIL099W_mature_CPY_G1 [vacuole] | several | - | - | -
YIL099W mature CPYII Vps4p Vps27p Apl6p Aps3p Apm3p Apl5p Vam3p | H2O [cytoplasm] + ATP [cytoplasm] + YIL099W_mature_CPY_G1 [vacuole] => H+ [cytoplasm] + phosphate [cytoplasm] + ADP [cytoplasm] + YIL099W_folding [vacuole] | several | - | - | -
r_0464_complex_formation | YIL099W_folding [vacuole] => r_0464_complex [cytoplasm] | several | - | - | -
Importing YIL111W into m | YIL111W_peptide [cytoplasm] => YIL111W_peptide [mitochondrion] | several | - | - | -
export YIL111W subunit from m | YIL111W_subunit [mitochondrion] => YIL111W_subunit [cytoplasm] | several | - | - | -
YIL124W_Post_translation_PSTA_sec_BIP_NEFS_complex | 7 H2O [cytoplasm] + 7 ATP [cytoplasm] + YIL124W_translocate_3 [cytoplasm] => 7 H+ [cytoplasm] + 7 phosphate [cytoplasm] + 7 ADP [cytoplasm] + YIL124W [endoplasmic reticulum] | several | - | - | -
YIL124W_Survaliancecplx formation of misfoled protein_Yos9p_Hrd1p_Hrd3p | 8 Ubiquitin_for_Transfer [cytoplasm] + YIL124W_misf_G5 [endoplasmic reticulum] => 8 Ubiquitin [cytoplasm] + YIL124W_misf_G6 [cytoplasm] | several | - | - | -
YIL124W_COPII_common_ERGLA_Sec12p_Sar1p_Sec23p_Sec24p_Erv29p COPII formation | YIL124W_COP_coated [endoplasmic reticulum] => YIL124W_COP_coated [cytoplasm] | several | - | - | -
YIL124W_COPII_common_ERGLA_Ypt1p_Uso1p_bug1p_Bet3p_Bet5p_Trs20p_Trs23p_Trs31p_Trs33p COPII fusion | H2O [cytoplasm] + GTP [cytoplasm] + YIL124W_COP_coated [cytoplasm] => H+ [cytoplasm] + phosphate [cytoplasm] + GDP [cytoplasm] + YIL124W [Golgi] | several | - | - | -
YIL124W mature GLER COPI formation Arf1p Gea1p Gea2p Rer1p Erd2p Cop1p Sec26p Sec27p Sec21p Ret2p Sec28p Ret3p | 2 H2O [cytoplasm] + 2 GTP [cytoplasm] + YIL124W_mature [Golgi] => 2 H+ [cytoplasm] + 2 phosphate [cytoplasm] + 2 GDP [cytoplasm] + YIL124W_mature_COPI_G1 [cytoplasm] | several | - | - | -
YIL124W mature GLER COPI uncoating and fission Rer1p Ret2p Cop1p Sec27p Sec21p Bet1p | YIL124W_mature_COPI_G1 [cytoplasm] => YIL124W_mature [endoplasmic reticulum] | several | - | - | -
Importing YIL125W into m | YIL125W_peptide [cytoplasm] => YIL125W_peptide [mitochondrion] | several | - | - | -
export YIL125W subunit from m | YIL125W_subunit [mitochondrion] => YIL125W_subunit [cytoplasm] | several | - | - | -
Importing YIL134W into m | YIL134W_peptide [cytoplasm] => YIL134W_peptide [mitochondrion] | several | - | - | -
export YIL134W subunit from m | YIL134W_subunit [mitochondrion] => YIL134W_subunit [cytoplasm] | several | - | - | -
Importing YIL155C into m | YIL155C_peptide [cytoplasm] => YIL155C_peptide [mitochondrion] | several | - | - | -
export YIL155C subunit from m | YIL155C_subunit [mitochondrion] => YIL155C_subunit [cytoplasm] | several | - | - | -
Importing YIL160C into m | YIL160C_peptide [cytoplasm] => YIL160C_peptide [mitochondrion] | several | - | - | -
export YIL160C subunit from m | YIL160C_subunit [mitochondrion] => YIL160C_subunit [cytoplasm] | several | - | - | -
YIL162W Signal peptidase | H2O [cytoplasm] + YIL162W_translocate_3 [cytoplasm] => YIL162W [endoplasmic reticulum] + YIL162W_sp [endoplasmic reticulum] | several | - | - | -
YIL162W_export sp to cytosol | YIL162W_sp [endoplasmic reticulum] => YIL162W_sp [cytoplasm] | several | - | - | -
YIL162W_M9_Survaliancecplx formation of misfoled protein_Yos9p_Hrd1p_Hrd3p | 8 Ubiquitin_for_Transfer [cytoplasm] + YIL162W_M9_misf_G5 [endoplasmic reticulum] => 8 Ubiquitin [cytoplasm] + YIL162W_M9_misf_G6 [cytoplasm] | several | - | - | -
YIL162W M9 ERAD sec Dsk2p Rad23p Png1p Uba1p complex | YIL162W_M9_misf_G6 [cytoplasm] => 26 N-acetyl-alpha-D-glucosamine 1-phosphate [cytoplasm] + 91 D-mannose [endoplasmic reticulum] + YIL162W_misfolding [cytoplasm] | several | - | - | -
YIL162W_M8_COPII_common_ERGLA_Sec12p_Sar1p_Sec23p_Sec24p_Erv29p COPII formation | YIL162W_M8_COP_coated [endoplasmic reticulum] => YIL162W_M8_COP_coated [cytoplasm] | several | - | - | -
YIL162W_M8_COPII_common_ERGLA_Ypt1p_Uso1p_bug1p_Bet3p_Bet5p_Trs20p_Trs23p_Trs31p_Trs33p COPII fusion | H2O [cytoplasm] + GTP [cytoplasm] + YIL162W_M8_COP_coated [cytoplasm] => H+ [cytoplasm] + phosphate [cytoplasm] + GDP [cytoplasm] + YIL162W_M8 [Golgi] | several | - | - | -
YIL162W M8 GNG M3GNA4G2S2 mature HDSVI Arf1p Pep12p Swa2p Chc1p Clc1p Apl4p Apl2p Apm1p Aps1p | H2O [cytoplasm] + GTP [cytoplasm] + YIL162W_M8_GNG_M3GNA4G2S2_mature [Golgi] => H+ [cytoplasm] + phosphate [cytoplasm] + GDP [cytoplasm] + YIL162W_M8_GNG_M3GNA4G2S2_mature [cell envelope] | several | - | - | -
YIL162W M8 GNG M3GNA4G2S2 mature HDSVII Vps1p Chc1p Clc1p | H2O [cytoplasm] + GTP [cytoplasm] + YIL162W_M8_GNG_M3GNA4G2S2_mature [cell envelope] => H+ [cytoplasm] + phosphate [cytoplasm] + GDP [cytoplasm] + YIL162W_folding [extracellular] | several | - | - | -
r_1024_complex_formation | 8 YIL162W_folding [extracellular] => r_1024_complex [cytoplasm] | several | - | - | -
YIR028W_Post_translation_PSTA_sec_BIP_NEFS_complex | 16 H2O [cytoplasm] + 16 ATP [cytoplasm] + YIR028W_translocate_3 [cytoplasm] => 16 H+ [cytoplasm] + 16 phosphate [cytoplasm] + 16 ADP [cytoplasm] + YIR028W [endoplasmic reticulum] | several | - | - | -
YIR028W_Survaliancecplx formation of misfoled protein_Yos9p_Hrd1p_Hrd3p | 8 Ubiquitin_for_Transfer [cytoplasm] + YIR028W_misf_G5 [endoplasmic reticulum] => 8 Ubiquitin [cytoplasm] + YIR028W_misf_G6 [cytoplasm] | several | - | - | -
YIR028W_COPII_common_ERGLA_Sec12p_Sar1p_Sec23p_Sec24p_Erv29p COPII formation | YIR028W_COP_coated [endoplasmic reticulum] => YIR028W_COP_coated [cytoplasm] | several | - | - | -
YIR028W_COPII_common_ERGLA_Ypt1p_Uso1p_bug1p_Bet3p_Bet5p_Trs20p_Trs23p_Trs31p_Trs33p COPII fusion | H2O [cytoplasm] + GTP [cytoplasm] + YIR028W_COP_coated [cytoplasm] => H+ [cytoplasm] + phosphate [cytoplasm] + GDP [cytoplasm] + YIR028W [Golgi] | several | - | - | -
YIR028W mature LDSV Arf1p Sec3p Sec5p Sec6p Sec8p Sec10p Sec15p Exo70p Exo84p Sec4p Chc1p Clc1p | H2O [cytoplasm] + GTP [cytoplasm] + YIR028W_mature [Golgi] => H+ [cytoplasm] + phosphate [cytoplasm] + GDP [cytoplasm] + YIR028W_folding [cell envelope] | several | - | - | -
r_1114_complex_formation | YIR028W_folding [cell envelope] => r_1114_complex [cytoplasm] | several | - | - | -
YIR037W_Post_translation_PSTA_sec_BIP_NEFS_complex | 4 H2O [cytoplasm] + 4 ATP [cytoplasm] + YIR037W_translocate_3 [cytoplasm] => 4 H+ [cytoplasm] + 4 phosphate [cytoplasm] + 4 ADP [cytoplasm] + YIR037W [endoplasmic reticulum] | several | - | - | -
YIR037W_DSB_Survaliancecplx formation of misfoled protein_Yos9p_Hrd1p_Hrd3p | 8 Ubiquitin_for_Transfer [cytoplasm] + YIR037W_DSB_misf_G5 [endoplasmic reticulum] => 8 Ubiquitin [cytoplasm] + YIR037W_DSB_misf_G6 [cytoplasm] | several | - | - | -
YIR037W_DSB_COPII_common_ERGLA_Sec12p_Sar1p_Sec23p_Sec24p_Erv29p COPII formation | YIR037W_DSB_COP_coated [endoplasmic reticulum] => YIR037W_DSB_COP_coated [cytoplasm] | several | - | - | -
YIR037W_DSB_COPII_common_ERGLA_Ypt1p_Uso1p_bug1p_Bet3p_Bet5p_Trs20p_Trs23p_Trs31p_Trs33p COPII fusion | H2O [cytoplasm] + GTP [cytoplasm] + YIR037W_DSB_COP_coated [cytoplasm] => H+ [cytoplasm] + phosphate [cytoplasm] + GDP [cytoplasm] + YIR037W_DSB [Golgi] | several | - | - | -
YIR037W DSB mature transportFromGolgiToOthercompartment | YIR037W_DSB_mature [Golgi] => YIR037W_folding [cytoplasm] | several | - | - | -
YIR038C_Post_translation_PSTA_sec_BIP_NEFS_complex | 6 H2O [cytoplasm] + 6 ATP [cytoplasm] + YIR038C_translocate_3 [cytoplasm] => 6 H+ [cytoplasm] + 6 phosphate [cytoplasm] + 6 ADP [cytoplasm] + YIR038C [endoplasmic reticulum] | several | - | - | -
YIR038C_Survaliancecplx formation of misfoled protein_Yos9p_Hrd1p_Hrd3p | 8 Ubiquitin_for_Transfer [cytoplasm] + YIR038C_misf_G5 [endoplasmic reticulum] => 8 Ubiquitin [cytoplasm] + YIR038C_misf_G6 [cytoplasm] | several | - | - | -
YIR038C_COPII_common_ERGLA_Sec12p_Sar1p_Sec23p_Sec24p_Erv29p COPII formation | YIR038C_COP_coated [endoplasmic reticulum] => YIR038C_COP_coated [cytoplasm] | several | - | - | -
YIR038C_COPII_common_ERGLA_Ypt1p_Uso1p_bug1p_Bet3p_Bet5p_Trs20p_Trs23p_Trs31p_Trs33p COPII fusion | H2O [cytoplasm] + GTP [cytoplasm] + YIR038C_COP_coated [cytoplasm] => H+ [cytoplasm] + phosphate [cytoplasm] + GDP [cytoplasm] + YIR038C [Golgi] | several | - | - | -
YIR038C mature GLER COPI formation Arf1p Gea1p Gea2p Rer1p Erd2p Cop1p Sec26p Sec27p Sec21p Ret2p Sec28p Ret3p | 2 H2O [cytoplasm] + 2 GTP [cytoplasm] + YIR038C_mature [Golgi] => 2 H+ [cytoplasm] + 2 phosphate [cytoplasm] + 2 GDP [cytoplasm] + YIR038C_mature_COPI_G1 [cytoplasm] | several | - | - | -
YIR038C mature GLER COPI uncoating and fission Rer1p Ret2p Cop1p Sec27p Sec21p Bet1p | YIR038C_mature_COPI_G1 [cytoplasm] => YIR038C_mature [endoplasmic reticulum] | several | - | - | -
YIR038C_mature_GLER3_final demand | YIR038C_mature [endoplasmic reticulum] => YIR038C_folding [endoplasmic reticulum membrane] | several | - | - | -
r_4199_fwd_complex_formation | YIR038C_folding [endoplasmic reticulum membrane] => r_4199_fwd_complex [cytoplasm] | several | - | - | -
r_4199_rvs_complex_formation | YIR038C_folding [endoplasmic reticulum membrane] => r_4199_rvs_complex [cytoplasm] | several | - | - | -
Importing YJL003W into m | YJL003W_peptide [cytoplasm] => YJL003W_peptide [mitochondrion] | several | - | - | -
export YJL003W subunit from m | YJL003W_subunit [mitochondrion] => YJL003W_subunit [cytoplasm] | several | - | - | -
Importing YJL026W into n | YJL026W_peptide [cytoplasm] => YJL026W_peptide [nucleus] | several | - | - | -
export YJL026W subunit from n | YJL026W_subunit [nucleus] => YJL026W_subunit [cytoplasm] | several | - | - | -
Importing YJL045W into m | YJL045W_peptide [cytoplasm] => YJL045W_peptide [mitochondrion] | several | - | - | -
export YJL045W subunit from m | YJL045W_subunit [mitochondrion] => YJL045W_subunit [cytoplasm] | several | - | - | -
Importing YJL046W into m | YJL046W_peptide [cytoplasm] => YJL046W_peptide [mitochondrion] | several | - | - | -
export YJL046W subunit from m | YJL046W_subunit [mitochondrion] => YJL046W_subunit [cytoplasm] | several | - | - | -
YJL062W Signal peptidase | H2O [cytoplasm] + YJL062W_translocate_3 [cytoplasm] => YJL062W [endoplasmic reticulum] + YJL062W_sp [endoplasmic reticulum] | several | - | - | -
YJL062W_export sp to cytosol | YJL062W_sp [endoplasmic reticulum] => YJL062W_sp [cytoplasm] | several | - | - | -
YJL062W_GPI_removes the acyl chain from the inositol_Bst1p | YJL062W_GPI_G1 [endoplasmic reticulum] => palmitate [endoplasmic reticulum membrane] + YJL062W_GPI_G2 [endoplasmic reticulum] | several | - | - | -
YJL062W GPI G6 M9 ERADM sec Sbh1p Sss1p Ssh1p Cdc48p Ubx2p Ufd1p Npl4p complex | 8 Ubiquitin_for_Transfer [cytoplasm] + YJL062W_GPI_G6_M9_misf_G5 [endoplasmic reticulum] => 8 Ubiquitin [cytoplasm] + YJL062W_GPI_G6_M9_misf_G6 [cytoplasm] | several | - | - | -
YJL062W GPI G6 M9 ERAD sec Dsk2p Rad23p Png1p Uba1p complex | YJL062W_GPI_G6_M9_misf_G6 [cytoplasm] => 8 N-acetyl-alpha-D-glucosamine 1-phosphate [cytoplasm] + 28 D-mannose [endoplasmic reticulum] + YJL062W_misfolding [cytoplasm] | several | - | - | -
YJL062W_GPI_G6_M8_COPII_GPI_ERGLB_Sec13p_Sec31p_Sec16p_Sed4p_Sec5p_Sec17p COPII formation | YJL062W_GPI_G6_M8_GPI_G1_COP [endoplasmic reticulum] => YJL062W_GPI_G6_M8_GPI_G2_COP [cytoplasm] | several | - | - | -
YJL062W_GPI_G6_M8_COPII_GPI_ERGLB_Ypt1p_Uso1p_bug1p_Bet3p_Bet5p_Trs20p_Trs23p_Trs31p_Trs33p COPII fusion | H2O [cytoplasm] + GTP [cytoplasm] + YJL062W_GPI_G6_M8_GPI_G2_COP [cytoplasm] => H+ [cytoplasm] + phosphate [cytoplasm] + GDP [cytoplasm] + YJL062W_GPI_G6_M8 [Golgi] | several | - | - | -
YJL062W GPI G6 M8 GNG M3GNA4G2S2 mature GLER COPI formation Arf1p Gea1p Gea2p Rer1p Erd2p Cop1p Sec26p Sec27p Sec21p Ret2p Sec28p Ret3p | 2 H2O [cytoplasm] + 2 GTP [cytoplasm] + YJL062W_GPI_G6_M8_GNG_M3GNA4G2S2_mature [Golgi] => 2 H+ [cytoplasm] + 2 phosphate [cytoplasm] + 2 GDP [cytoplasm] + YJL062W_GPI_G6_M8_GNG_M3GNA4G2S2_mature_COPI_G1 [cytoplasm] | several | - | - | -
YJL062W GPI G6 M8 GNG M3GNA4G2S2 mature GLER COPI uncoating and fission Rer1p Ret2p Cop1p Sec27p Sec21p Bet1p | YJL062W_GPI_G6_M8_GNG_M3GNA4G2S2_mature_COPI_G1 [cytoplasm] => YJL062W_mature [endoplasmic reticulum] | several | - | - | -
YJL062W_GPI_G6_M8_GNG_M3GNA4G2S2_mature_GLER3_final demand | YJL062W_mature [endoplasmic reticulum] => YJL062W_folding [endoplasmic reticulum membrane] | several | - | - | -
r_4710_1_complex_formation | YJL062W_folding [endoplasmic reticulum membrane] => r_4710_1_complex [cytoplasm] | several | - | - | -
Importing YJL071W into m | YJL071W_peptide [cytoplasm] => YJL071W_peptide [mitochondrion] | several | - | - | -
export YJL071W subunit from m | YJL071W_subunit [mitochondrion] => YJL071W_subunit [cytoplasm] | several | - | - | -
YJL091C_Post_translation_PSTB_sec_Get1_Get2_complex | YJL091C_translocate_2 [cytoplasm] => YJL091C [endoplasmic reticulum] | several | - | - | -
YJL091C_GPI_removes the acyl chain from the inositol_Bst1p | YJL091C_GPI_G1 [endoplasmic reticulum] => palmitate [endoplasmic reticulum membrane] + YJL091C_GPI_G2 [endoplasmic reticulum] | several | - | - | -
YJL091C GPI G6 ERADM sec Sbh1p Sss1p Ssh1p Cdc48p Ubx2p Ufd1p Npl4p complex | 8 Ubiquitin_for_Transfer [cytoplasm] + YJL091C_GPI_G6_misf_G5 [endoplasmic reticulum] => 8 Ubiquitin [cytoplasm] + YJL091C_GPI_G6_misf_G6 [cytoplasm] | several | - | - | -
YJL091C_GPI_G6_COPII_GPI_ERGLB_Sec13p_Sec31p_Sec16p_Sed4p_Sec5p_Sec17p COPII formation | YJL091C_GPI_G6_GPI_G1_COP [endoplasmic reticulum] => YJL091C_GPI_G6_GPI_G2_COP [cytoplasm] | several | - | - | -
YJL091C_GPI_G6_COPII_GPI_ERGLB_Ypt1p_Uso1p_bug1p_Bet3p_Bet5p_Trs20p_Trs23p_Trs31p_Trs33p COPII fusion | H2O [cytoplasm] + GTP [cytoplasm] + YJL091C_GPI_G6_GPI_G2_COP [cytoplasm] => H+ [cytoplasm] + phosphate [cytoplasm] + GDP [cytoplasm] + YJL091C_GPI_G6 [Golgi] | several | - | - | -
YJL091C GPI G6 mature GLER COPI formation Arf1p Gea1p Gea2p Rer1p Erd2p Cop1p Sec26p Sec27p Sec21p Ret2p Sec28p Ret3p | 2 H2O [cytoplasm] + 2 GTP [cytoplasm] + YJL091C_GPI_G6_mature [Golgi] => 2 H+ [cytoplasm] + 2 phosphate [cytoplasm] + 2 GDP [cytoplasm] + YJL091C_GPI_G6_mature_COPI_G1 [cytoplasm] | several | - | - | -
YJL091C GPI G6 mature GLER COPI uncoating and fission Rer1p Ret2p Cop1p Sec27p Sec21p Bet1p | YJL091C_GPI_G6_mature_COPI_G1 [cytoplasm] => YJL091C_mature [endoplasmic reticulum] | several | - | - | -
YJL091C_GPI_G6_mature_GLER3_final demand | YJL091C_mature [endoplasmic reticulum] => YJL091C_folding [endoplasmic reticulum membrane] | several | - | - | -
r_0137_fwd_complex_formation | YJL091C_folding [endoplasmic reticulum membrane] => r_0137_fwd_complex [cytoplasm] | several | - | - | -
r_0137_rvs_complex_formation | YJL091C_folding [endoplasmic reticulum membrane] => r_0137_rvs_complex [cytoplasm] | several | - | - | -
YJL097W Signal peptidase | H2O [cytoplasm] + YJL097W_translocate_3 [cytoplasm] => YJL097W [endoplasmic reticulum] + YJL097W_sp [endoplasmic reticulum] | several | - | - | -
YJL097W_export sp to cytosol | YJL097W_sp [endoplasmic reticulum] => YJL097W_sp [cytoplasm] | several | - | - | -
YJL097W_ERADM_sec_Sbh1p_Sss1p_Ssh1p_Cdc48p_Ubx2p_Ufd1p_Npl4p_complex | 8 Ubiquitin_for_Transfer [cytoplasm] + YJL097W_misf_G5 [endoplasmic reticulum] => 8 Ubiquitin [cytoplasm] + YJL097W_misf_G6 [cytoplasm] | several | - | - | -
YJL097W_COPII_common_ERGLA_Sec12p_Sar1p_Sec23p_Sec24p_Erv29p COPII formation | YJL097W_COP_coated [endoplasmic reticulum] => YJL097W_COP_coated [cytoplasm] | several | - | - | -
YJL097W_COPII_common_ERGLA_Ypt1p_Uso1p_bug1p_Bet3p_Bet5p_Trs20p_Trs23p_Trs31p_Trs33p COPII fusion | H2O [cytoplasm] + GTP [cytoplasm] + YJL097W_COP_coated [cytoplasm] => H+ [cytoplasm] + phosphate [cytoplasm] + GDP [cytoplasm] + YJL097W [Golgi] | several | - | - | -
YJL097W mature GLER COPI formation Arf1p Gea1p Gea2p Rer1p Erd2p Cop1p Sec26p Sec27p Sec21p Ret2p Sec28p Ret3p | 2 H2O [cytoplasm] + 2 GTP [cytoplasm] + YJL097W_mature [Golgi] => 2 H+ [cytoplasm] + 2 phosphate [cytoplasm] + 2 GDP [cytoplasm] + YJL097W_mature_COPI_G1 [cytoplasm] | several | - | - | -
YJL097W mature GLER COPI uncoating and fission Rer1p Ret2p Cop1p Sec27p Sec21p Bet1p | YJL097W_mature_COPI_G1 [cytoplasm] => YJL097W_mature [endoplasmic reticulum] | several | - | - | -
YJL097W_mature_GLER3_final demand | YJL097W_mature [endoplasmic reticulum] => YJL097W_folding [endoplasmic reticulum membrane] | several | - | - | -
r_2168_fwd_complex_formation | YJL097W_folding [endoplasmic reticulum membrane] => r_2168_fwd_complex [cytoplasm] | several | - | - | -
r_2168_rvs_complex_formation | YJL097W_folding [endoplasmic reticulum membrane] => r_2168_rvs_complex [cytoplasm] | several | - | - | -
r_2169_fwd_complex_formation | YJL097W_folding [endoplasmic reticulum membrane] => r_2169_fwd_complex [cytoplasm] | several | - | - | -
r_2169_rvs_complex_formation | YJL097W_folding [endoplasmic reticulum membrane] => r_2169_rvs_complex [cytoplasm] | several | - | - | -
r_2170_fwd_complex_formation | YJL097W_folding [endoplasmic reticulum membrane] => r_2170_fwd_complex [cytoplasm] | several | - | - | -
r_2170_rvs_complex_formation | YJL097W_folding [endoplasmic reticulum membrane] => r_2170_rvs_complex [cytoplasm] | several | - | - | -
r_2171_fwd_complex_formation | YJL097W_folding [endoplasmic reticulum membrane] => r_2171_fwd_complex [cytoplasm] | several | - | - | -
r_2171_rvs_complex_formation | YJL097W_folding [endoplasmic reticulum membrane] => r_2171_rvs_complex [cytoplasm] | several | - | - | -
r_2172_fwd_complex_formation | YJL097W_folding [endoplasmic reticulum membrane] => r_2172_fwd_complex [cytoplasm] | several | - | - | -
r_2172_rvs_complex_formation | YJL097W_folding [endoplasmic reticulum membrane] => r_2172_rvs_complex [cytoplasm] | several | - | - | -
r_2173_fwd_complex_formation | YJL097W_folding [endoplasmic reticulum membrane] => r_2173_fwd_complex [cytoplasm] | several | - | - | -
r_2173_rvs_complex_formation | YJL097W_folding [endoplasmic reticulum membrane] => r_2173_rvs_complex [cytoplasm] | several | - | - | -
r_2174_fwd_complex_formation | YJL097W_folding [endoplasmic reticulum membrane] => r_2174_fwd_complex [cytoplasm] | several | - | - | -
r_2174_rvs_complex_formation | YJL097W_folding [endoplasmic reticulum membrane] => r_2174_rvs_complex [cytoplasm] | several | - | - | -
YJL100W_Post_translation_PSTA_sec_BIP_NEFS_complex | 15 H2O [cytoplasm] + 15 ATP [cytoplasm] + YJL100W_translocate_3 [cytoplasm] => 15 H+ [cytoplasm] + 15 phosphate [cytoplasm] + 15 ADP [cytoplasm] + YJL100W [endoplasmic reticulum] | several | - | - | -
YJL100W_Survaliancecplx formation of misfoled protein_Yos9p_Hrd1p_Hrd3p | 8 Ubiquitin_for_Transfer [cytoplasm] + YJL100W_misf_G5 [endoplasmic reticulum] => 8 Ubiquitin [cytoplasm] + YJL100W_misf_G6 [cytoplasm] | several | - | - | -
YJL100W_COPII_common_ERGLA_Sec12p_Sar1p_Sec23p_Sec24p_Erv29p COPII formation | YJL100W_COP_coated [endoplasmic reticulum] => YJL100W_COP_coated [cytoplasm] | several | - | - | -
YJL100W_COPII_common_ERGLA_Ypt1p_Uso1p_bug1p_Bet3p_Bet5p_Trs20p_Trs23p_Trs31p_Trs33p COPII fusion | H2O [cytoplasm] + GTP [cytoplasm] + YJL100W_COP_coated [cytoplasm] => H+ [cytoplasm] + phosphate [cytoplasm] + GDP [cytoplasm] + YJL100W [Golgi] | several | - | - | -
YJL100W mature LDSV Arf1p Sec3p Sec5p Sec6p Sec8p Sec10p Sec15p Exo70p Exo84p Sec4p Chc1p Clc1p | H2O [cytoplasm] + GTP [cytoplasm] + YJL100W_mature [Golgi] => H+ [cytoplasm] + phosphate [cytoplasm] + GDP [cytoplasm] + YJL100W_folding [cell envelope] | several | - | - | -
r_2820_1_complex_formation | YJL100W_folding [cell envelope] => r_2820_1_complex [cytoplasm] | several | - | - | -
r_2821_1_complex_formation | YJL100W_folding [cell envelope] => r_2821_1_complex [cytoplasm] | several | - | - | -
r_2822_1_complex_formation | YJL100W_folding [cell envelope] => r_2822_1_complex [cytoplasm] | several | - | - | -
r_2823_1_complex_formation | YJL100W_folding [cell envelope] => r_2823_1_complex [cytoplasm] | several | - | - | -
r_2824_1_complex_formation | YJL100W_folding [cell envelope] => r_2824_1_complex [cytoplasm] | several | - | - | -
r_2825_1_complex_formation | YJL100W_folding [cell envelope] => r_2825_1_complex [cytoplasm] | several | - | - | -
r_2826_1_complex_formation | YJL100W_folding [cell envelope] => r_2826_1_complex [cytoplasm] | several | - | - | -
r_2827_1_complex_formation | YJL100W_folding [cell envelope] => r_2827_1_complex [cytoplasm] | several | - | - | -
r_2828_complex_formation | YJL100W_folding [cell envelope] => r_2828_complex [cytoplasm] | several | - | - | -
r_2829_complex_formation | YJL100W_folding [cell envelope] => r_2829_complex [cytoplasm] | several | - | - | -
r_2830_complex_formation | YJL100W_folding [cell envelope] => r_2830_complex [cytoplasm] | several | - | - | -
r_2831_complex_formation | YJL100W_folding [cell envelope] => r_2831_complex [cytoplasm] | several | - | - | -
r_2832_complex_formation | YJL100W_folding [cell envelope] => r_2832_complex [cytoplasm] | several | - | - | -
r_2833_complex_formation | YJL100W_folding [cell envelope] => r_2833_complex [cytoplasm] | several | - | - | -
r_2834_complex_formation | YJL100W_folding [cell envelope] => r_2834_complex [cytoplasm] | several | - | - | -
r_2835_complex_formation | YJL100W_folding [cell envelope] => r_2835_complex [cytoplasm] | several | - | - | -
YJL129C Signal peptidase | H2O [cytoplasm] + YJL129C_translocate_3 [cytoplasm] => YJL129C [endoplasmic reticulum] + YJL129C_sp [endoplasmic reticulum] | several | - | - | -
YJL129C_export sp to cytosol | YJL129C_sp [endoplasmic reticulum] => YJL129C_sp [cytoplasm] | several | - | - | -
YJL129C_M9_Survaliancecplx formation of misfoled protein_Yos9p_Hrd1p_Hrd3p | 8 Ubiquitin_for_Transfer [cytoplasm] + YJL129C_M9_misf_G5 [endoplasmic reticulum] => 8 Ubiquitin [cytoplasm] + YJL129C_M9_misf_G6 [cytoplasm] | several | - | - | -
YJL129C M9 ERAD sec Dsk2p Rad23p Png1p Uba1p complex | YJL129C_M9_misf_G6 [cytoplasm] => 30 N-acetyl-alpha-D-glucosamine 1-phosphate [cytoplasm] + 105 D-mannose [endoplasmic reticulum] + YJL129C_misfolding [cytoplasm] | several | - | - | -
YJL129C_M8_COPII_common_ERGLA_Sec12p_Sar1p_Sec23p_Sec24p_Erv29p COPII formation | YJL129C_M8_COP_coated [endoplasmic reticulum] => YJL129C_M8_COP_coated [cytoplasm] | several | - | - | -
YJL129C_M8_COPII_common_ERGLA_Ypt1p_Uso1p_bug1p_Bet3p_Bet5p_Trs20p_Trs23p_Trs31p_Trs33p COPII fusion | H2O [cytoplasm] + GTP [cytoplasm] + YJL129C_M8_COP_coated [cytoplasm] => H+ [cytoplasm] + phosphate [cytoplasm] + GDP [cytoplasm] + YJL129C_M8 [Golgi] | several | - | - | -
YJL129C M8 GNG M3GNA4G2S2 mature LDSV Arf1p Sec3p Sec5p Sec6p Sec8p Sec10p Sec15p Exo70p Exo84p Sec4p Chc1p Clc1p | H2O [cytoplasm] + GTP [cytoplasm] + YJL129C_M8_GNG_M3GNA4G2S2_mature [Golgi] => H+ [cytoplasm] + phosphate [cytoplasm] + GDP [cytoplasm] + YJL129C_folding [cell envelope] | several | - | - | -
r_1249_2_fwd_complex_formation | YJL129C_folding [cell envelope] => r_1249_2_fwd_complex [cytoplasm] | several | - | - | -
r_1249_2_rvs_complex_formation | YJL129C_folding [cell envelope] => r_1249_2_rvs_complex [cytoplasm] | several | - | - | -
Importing YJL133W into m | YJL133W_peptide [cytoplasm] => YJL133W_peptide [mitochondrion] | several | - | - | -
export YJL133W subunit from m | YJL133W_subunit [mitochondrion] => YJL133W_subunit [cytoplasm] | several | - | - | -
YJL134W_Post_translation_PSTA_sec_BIP_NEFS_complex | 10 H2O [cytoplasm] + 10 ATP [cytoplasm] + YJL134W_translocate_3 [cytoplasm] => 10 H+ [cytoplasm] + 10 phosphate [cytoplasm] + 10 ADP [cytoplasm] + YJL134W [endoplasmic reticulum] | several | - | - | -
YJL134W_ERADM_sec_Sbh1p_Sss1p_Ssh1p_Cdc48p_Ubx2p_Ufd1p_Npl4p_complex | 8 Ubiquitin_for_Transfer [cytoplasm] + YJL134W_misf_G5 [endoplasmic reticulum] => 8 Ubiquitin [cytoplasm] + YJL134W_misf_G6 [cytoplasm] | several | - | - | -
YJL134W_COPII_common_ERGLA_Sec12p_Sar1p_Sec23p_Sec24p_Erv29p COPII formation | YJL134W_COP_coated [endoplasmic reticulum] => YJL134W_COP_coated [cytoplasm] | several | - | - | -
YJL134W_COPII_common_ERGLA_Ypt1p_Uso1p_bug1p_Bet3p_Bet5p_Trs20p_Trs23p_Trs31p_Trs33p COPII fusion | H2O [cytoplasm] + GTP [cytoplasm] + YJL134W_COP_coated [cytoplasm] => H+ [cytoplasm] + phosphate [cytoplasm] + GDP [cytoplasm] + YJL134W [Golgi] | several | - | - | -
YJL134W mature GLER COPI formation Arf1p Gea1p Gea2p Rer1p Erd2p Cop1p Sec26p Sec27p Sec21p Ret2p Sec28p Ret3p | 2 H2O [cytoplasm] + 2 GTP [cytoplasm] + YJL134W_mature [Golgi] => 2 H+ [cytoplasm] + 2 phosphate [cytoplasm] + 2 GDP [cytoplasm] + YJL134W_mature_COPI_G1 [cytoplasm] | several | - | - | -
YJL134W mature GLER COPI uncoating and fission Rer1p Ret2p Cop1p Sec27p Sec21p Bet1p | YJL134W_mature_COPI_G1 [cytoplasm] => YJL134W_mature [endoplasmic reticulum] | several | - | - | -
YJL134W_mature_GLER3_final demand | YJL134W_mature [endoplasmic reticulum] => YJL134W_folding [endoplasmic reticulum membrane] | several | - | - | -
r_1004_1_complex_formation | YJL134W_folding [endoplasmic reticulum membrane] => r_1004_1_complex [cytoplasm] | several | - | - | -
r_1005_1_complex_formation | YJL134W_folding [endoplasmic reticulum membrane] => r_1005_1_complex [cytoplasm] | several | - | - | -
YJL137C_Post_translation_PSTA_sec_BIP_NEFS_complex | 10 H2O [cytoplasm] + 10 ATP [cytoplasm] + YJL137C_translocate_3 [cytoplasm] => 10 H+ [cytoplasm] + 10 phosphate [cytoplasm] + 10 ADP [cytoplasm] + YJL137C [endoplasmic reticulum] | several | - | - | -
YJL137C_OG_M1_Survaliancecplx formation of misfoled protein_Yos9p_Hrd1p_Hrd3p | 8 Ubiquitin_for_Transfer [cytoplasm] + YJL137C_OG_M1_misf_G5 [endoplasmic reticulum] => 8 Ubiquitin [cytoplasm] + YJL137C_OG_M1_misf_G6 [cytoplasm] | several | - | - | -
YJL137C OG M1 ERAD sec Dsk2p Rad23p Png1p Uba1p complex | YJL137C_OG_M1_misf_G6 [cytoplasm] => 3 D-mannose [endoplasmic reticulum] + YJL137C_misfolding [cytoplasm] | several | - | - | -
YJL137C_OG_M1_COPII_common_ERGLA_Sec12p_Sar1p_Sec23p_Sec24p_Erv29p COPII formation | YJL137C_OG_M1_COP_coated [endoplasmic reticulum] => YJL137C_OG_M1_COP_coated [cytoplasm] | several | - | - | -
YJL137C_OG_M1_COPII_common_ERGLA_Ypt1p_Uso1p_bug1p_Bet3p_Bet5p_Trs20p_Trs23p_Trs31p_Trs33p COPII fusion | H2O [cytoplasm] + GTP [cytoplasm] + YJL137C_OG_M1_COP_coated [cytoplasm] => H+ [cytoplasm] + phosphate [cytoplasm] + GDP [cytoplasm] + YJL137C_OG_M1 [Golgi] | several | - | - | -
YJL137C OG M1 GOG G2 mature transportFromGolgiToOthercompartment | YJL137C_OG_M1_GOG_G2_mature [Golgi] => YJL137C_folding [cytoplasm] | several | - | - | -
r_0510_3_complex_formation | YJL137C_folding [cytoplasm] + 4 YLR258W_folding [nucleus] => r_0510_3_complex [cytoplasm] | several | - | - | -
YJL139C Signal peptidase | H2O [cytoplasm] + YJL139C_translocate_3 [cytoplasm] => YJL139C [endoplasmic reticulum] + YJL139C_sp [endoplasmic reticulum] | several | - | - | -
YJL139C_export sp to cytosol | YJL139C_sp [endoplasmic reticulum] => YJL139C_sp [cytoplasm] | several | - | - | -
YJL139C_M9_Survaliancecplx formation of misfoled protein_Yos9p_Hrd1p_Hrd3p | 8 Ubiquitin_for_Transfer [cytoplasm] + YJL139C_M9_misf_G5 [endoplasmic reticulum] => 8 Ubiquitin [cytoplasm] + YJL139C_M9_misf_G6 [cytoplasm] | several | - | - | -
YJL139C M9 ERAD sec Dsk2p Rad23p Png1p Uba1p complex | YJL139C_M9_misf_G6 [cytoplasm] => 10 N-acetyl-alpha-D-glucosamine 1-phosphate [cytoplasm] + 35 D-mannose [endoplasmic reticulum] + YJL139C_misfolding [cytoplasm] | several | - | - | -
YJL139C_M8_COPII_common_ERGLA_Sec12p_Sar1p_Sec23p_Sec24p_Erv29p COPII formation | YJL139C_M8_COP_coated [endoplasmic reticulum] => YJL139C_M8_COP_coated [cytoplasm] | several | - | - | -
YJL139C_M8_COPII_common_ERGLA_Ypt1p_Uso1p_bug1p_Bet3p_Bet5p_Trs20p_Trs23p_Trs31p_Trs33p COPII fusion | H2O [cytoplasm] + GTP [cytoplasm] + YJL139C_M8_COP_coated [cytoplasm] => H+ [cytoplasm] + phosphate [cytoplasm] + GDP [cytoplasm] + YJL139C_M8 [Golgi] | several | - | - | -
YJL139C M8 GNG M3GNA4G2S2 mature transportFromGolgiToOthercompartment | YJL139C_M8_GNG_M3GNA4G2S2_mature [Golgi] => YJL139C_folding [Golgi membrane] | several | - | - | -
r_0192_4_complex_formation | YJL139C_folding [Golgi membrane] => r_0192_4_complex [cytoplasm] | several | - | - | -
Importing YJL166W into m | YJL166W_peptide [cytoplasm] => YJL166W_peptide [mitochondrion] | several | - | - | -
export YJL166W subunit from m | YJL166W_subunit [mitochondrion] => YJL166W_subunit [cytoplasm] | several | - | - | -
Importing YJL168C into n | YJL168C_peptide [cytoplasm] => YJL168C_peptide [nucleus] | several | - | - | -
export YJL168C subunit from n | YJL168C_subunit [nucleus] => YJL168C_subunit [cytoplasm] | several | - | - | -
Importing YJL180C into m | YJL180C_peptide [cytoplasm] => YJL180C_peptide [mitochondrion] | several | - | - | -
export YJL180C subunit from m | YJL180C_subunit [mitochondrion] => YJL180C_subunit [cytoplasm] | several | - | - | -
YJL196C_Post_translation_PSTA_sec_BIP_NEFS_complex | 8 H2O [cytoplasm] + 8 ATP [cytoplasm] + YJL196C_translocate_3 [cytoplasm] => 8 H+ [cytoplasm] + 8 phosphate [cytoplasm] + 8 ADP [cytoplasm] + YJL196C [endoplasmic reticulum] | several | - | - | -
YJL196C_ERADM_sec_Sbh1p_Sss1p_Ssh1p_Cdc48p_Ubx2p_Ufd1p_Npl4p_complex | 8 Ubiquitin_for_Transfer [cytoplasm] + YJL196C_misf_G5 [endoplasmic reticulum] => 8 Ubiquitin [cytoplasm] + YJL196C_misf_G6 [cytoplasm] | several | - | - | -
YJL196C_COPII_common_ERGLA_Sec12p_Sar1p_Sec23p_Sec24p_Erv29p COPII formation | YJL196C_COP_coated [endoplasmic reticulum] => YJL196C_COP_coated [cytoplasm] | several | - | - | -
YJL196C_COPII_common_ERGLA_Ypt1p_Uso1p_bug1p_Bet3p_Bet5p_Trs20p_Trs23p_Trs31p_Trs33p COPII fusion | H2O [cytoplasm] + GTP [cytoplasm] + YJL196C_COP_coated [cytoplasm] => H+ [cytoplasm] + phosphate [cytoplasm] + GDP [cytoplasm] + YJL196C [Golgi] | several | - | - | -
YJL196C mature GLER COPI formation Arf1p Gea1p Gea2p Rer1p Erd2p Cop1p Sec26p Sec27p Sec21p Ret2p Sec28p Ret3p | 2 H2O [cytoplasm] + 2 GTP [cytoplasm] + YJL196C_mature [Golgi] => 2 H+ [cytoplasm] + 2 phosphate [cytoplasm] + 2 GDP [cytoplasm] + YJL196C_mature_COPI_G1 [cytoplasm] | several | - | - | -
YJL196C mature GLER COPI uncoating and fission Rer1p Ret2p Cop1p Sec27p Sec21p Bet1p | YJL196C_mature_COPI_G1 [cytoplasm] => YJL196C_mature [endoplasmic reticulum] | several | - | - | -
YJL198W_Post_translation_PSTA_sec_BIP_NEFS_complex | 22 H2O [cytoplasm] + 22 ATP [cytoplasm] + YJL198W_translocate_3 [cytoplasm] => 22 H+ [cytoplasm] + 22 phosphate [cytoplasm] + 22 ADP [cytoplasm] + YJL198W [endoplasmic reticulum] | several | - | - | -
YJL198W_Survaliancecplx formation of misfoled protein_Yos9p_Hrd1p_Hrd3p | 8 Ubiquitin_for_Transfer [cytoplasm] + YJL198W_misf_G5 [endoplasmic reticulum] => 8 Ubiquitin [cytoplasm] + YJL198W_misf_G6 [cytoplasm] | several | - | - | -
YJL198W_COPII_common_ERGLA_Sec12p_Sar1p_Sec23p_Sec24p_Erv29p COPII formation | YJL198W_COP_coated [endoplasmic reticulum] => YJL198W_COP_coated [cytoplasm] | several | - | - | -
YJL198W_COPII_common_ERGLA_Ypt1p_Uso1p_bug1p_Bet3p_Bet5p_Trs20p_Trs23p_Trs31p_Trs33p COPII fusion | H2O [cytoplasm] + GTP [cytoplasm] + YJL198W_COP_coated [cytoplasm] => H+ [cytoplasm] + phosphate [cytoplasm] + GDP [cytoplasm] + YJL198W [Golgi] | several | - | - | -
YJL198W mature LDSV Arf1p Sec3p Sec5p Sec6p Sec8p Sec10p Sec15p Exo70p Exo84p Sec4p Chc1p Clc1p | H2O [cytoplasm] + GTP [cytoplasm] + YJL198W_mature [Golgi] => H+ [cytoplasm] + phosphate [cytoplasm] + GDP [cytoplasm] + YJL198W_folding [cell envelope] | several | - | - | -
r_1244_3_fwd_complex_formation | YJL198W_folding [cell envelope] => r_1244_3_fwd_complex [cytoplasm] | several | - | - | -
r_1244_3_rvs_complex_formation | YJL198W_folding [cell envelope] => r_1244_3_rvs_complex [cytoplasm] | several | - | - | -
r_3605_2_fwd_complex_formation | YJL198W_folding [cell envelope] => r_3605_2_fwd_complex [cytoplasm] | several | - | - | -
r_3605_2_rvs_complex_formation | YJL198W_folding [cell envelope] => r_3605_2_rvs_complex [cytoplasm] | several | - | - | -
Importing YJL200C into m | YJL200C_peptide [cytoplasm] => YJL200C_peptide [mitochondrion] | several | - | - | -
export YJL200C subunit from m | YJL200C_subunit [mitochondrion] => YJL200C_subunit [cytoplasm] | several | - | - | -
YJL212C_Post_translation_PSTA_sec_BIP_NEFS_complex | 20 H2O [cytoplasm] + 20 ATP [cytoplasm] + YJL212C_translocate_3 [cytoplasm] => 20 H+ [cytoplasm] + 20 phosphate [cytoplasm] + 20 ADP [cytoplasm] + YJL212C [endoplasmic reticulum] | several | - | - | -
YJL212C_M9_Survaliancecplx formation of misfoled protein_Yos9p_Hrd1p_Hrd3p | 8 Ubiquitin_for_Transfer [cytoplasm] + YJL212C_M9_misf_G5 [endoplasmic reticulum] => 8 Ubiquitin [cytoplasm] + YJL212C_M9_misf_G6 [cytoplasm] | several | - | - | -
YJL212C M9 ERAD sec Dsk2p Rad23p Png1p Uba1p complex | YJL212C_M9_misf_G6 [cytoplasm] => 4 N-acetyl-alpha-D-glucosamine 1-phosphate [cytoplasm] + 14 D-mannose [endoplasmic reticulum] + YJL212C_misfolding [cytoplasm] | several | - | - | -
YJL212C_M8_COPII_common_ERGLA_Sec12p_Sar1p_Sec23p_Sec24p_Erv29p COPII formation | YJL212C_M8_COP_coated [endoplasmic reticulum] => YJL212C_M8_COP_coated [cytoplasm] | several | - | - | -
YJL212C_M8_COPII_common_ERGLA_Ypt1p_Uso1p_bug1p_Bet3p_Bet5p_Trs20p_Trs23p_Trs31p_Trs33p COPII fusion | H2O [cytoplasm] + GTP [cytoplasm] + YJL212C_M8_COP_coated [cytoplasm] => H+ [cytoplasm] + phosphate [cytoplasm] + GDP [cytoplasm] + YJL212C_M8 [Golgi] | several | - | - | -
YJL212C M8 GNG M3GNA4G2S2 mature LDSV Arf1p Sec3p Sec5p Sec6p Sec8p Sec10p Sec15p Exo70p Exo84p Sec4p Chc1p Clc1p | H2O [cytoplasm] + GTP [cytoplasm] + YJL212C_M8_GNG_M3GNA4G2S2_mature [Golgi] => H+ [cytoplasm] + phosphate [cytoplasm] + GDP [cytoplasm] + YJL212C_folding [cell envelope] | several | - | - | -
r_1167_complex_formation | YJL212C_folding [cell envelope] => r_1167_complex [cytoplasm] | several | - | - | -
r_1990_complex_formation | YJL212C_folding [cell envelope] => r_1990_complex [cytoplasm] | several | - | - | -
YJL214W_Post_translation_PSTA_sec_BIP_NEFS_complex | 14 H2O [cytoplasm] + 14 ATP [cytoplasm] + YJL214W_translocate_3 [cytoplasm] => 14 H+ [cytoplasm] + 14 phosphate [cytoplasm] + 14 ADP [cytoplasm] + YJL214W [endoplasmic reticulum] | several | - | - | -
YJL214W_M9_Survaliancecplx formation of misfoled protein_Yos9p_Hrd1p_Hrd3p | 8 Ubiquitin_for_Transfer [cytoplasm] + YJL214W_M9_misf_G5 [endoplasmic reticulum] => 8 Ubiquitin [cytoplasm] + YJL214W_M9_misf_G6 [cytoplasm] | several | - | - | -
YJL214W M9 ERAD sec Dsk2p Rad23p Png1p Uba1p complex | YJL214W_M9_misf_G6 [cytoplasm] => 6 N-acetyl-alpha-D-glucosamine 1-phosphate [cytoplasm] + 21 D-mannose [endoplasmic reticulum] + YJL214W_misfolding [cytoplasm] | several | - | - | -
YJL214W_M8_COPII_common_ERGLA_Sec12p_Sar1p_Sec23p_Sec24p_Erv29p COPII formation | YJL214W_M8_COP_coated [endoplasmic reticulum] => YJL214W_M8_COP_coated [cytoplasm] | several | - | - | -
YJL214W_M8_COPII_common_ERGLA_Ypt1p_Uso1p_bug1p_Bet3p_Bet5p_Trs20p_Trs23p_Trs31p_Trs33p COPII fusion | H2O [cytoplasm] + GTP [cytoplasm] + YJL214W_M8_COP_coated [cytoplasm] => H+ [cytoplasm] + phosphate [cytoplasm] + GDP [cytoplasm] + YJL214W_M8 [Golgi] | several | - | - | -
YJL214W M8 GNG M3GNA4G2S2 mature LDSV Arf1p Sec3p Sec5p Sec6p Sec8p Sec10p Sec15p Exo70p Exo84p Sec4p Chc1p Clc1p | H2O [cytoplasm] + GTP [cytoplasm] + YJL214W_M8_GNG_M3GNA4G2S2_mature [Golgi] => H+ [cytoplasm] + phosphate [cytoplasm] + GDP [cytoplasm] + YJL214W_folding [cell envelope] | several | - | - | -
r_1134_10_complex_formation | YJL214W_folding [cell envelope] => r_1134_10_complex [cytoplasm] | several | - | - | -
r_1139_10_complex_formation | YJL214W_folding [cell envelope] => r_1139_10_complex [cytoplasm] | several | - | - | -
r_1166_12_complex_formation | YJL214W_folding [cell envelope] => r_1166_12_complex [cytoplasm] | several | - | - | -
r_1910_10_fwd_complex_formation | YJL214W_folding [cell envelope] => r_1910_10_fwd_complex [cytoplasm] | several | - | - | -
r_1910_10_rvs_complex_formation | YJL214W_folding [cell envelope] => r_1910_10_rvs_complex [cytoplasm] | several | - | - | -
r_4395_10_fwd_complex_formation | YJL214W_folding [cell envelope] => r_4395_10_fwd_complex [cytoplasm] | several | - | - | -
r_4395_10_rvs_complex_formation | YJL214W_folding [cell envelope] => r_4395_10_rvs_complex [cytoplasm] | several | - | - | -

Subsystem: Transport